1637505.0 (lanl/friendlyNets): Fructose and mannose metabolism
Organism: Carnobacterium sp. N15.MGS-251
5 reactions and 5 genes.
The model file names no subsystems; reactions are grouped by the subsystem or pathway that their identifiers have in BiGG, VMH, KEGG or MetaCyc, so a group may be only a fragment of its pathway.

1. Protein-N(pai)-phosphohistidine:sugar N(pai)-phosphotransferase (rxn06578_c0), EC 2.7.1.69
   L-Sorbose + Protein N-pros-phosphohistidine <=> L-Sorbose 1P + Protein histidine  (cytosol)
   Genes: WP_058919990.1

2. ATP:D-fructose-1-phosphate 6-phosphotransferase (rxn01492_c0), EC 2.7.1.56
   ATP + D-fructose-1-phosphate => ADP + H+ + D-fructose-1,6-bisphosphate  (cytosol)
   Genes: WP_058920314.1 and (WP_058918478.1 or WP_058920314.1)

3. D-Fructose 1-phosphate D-glyceraldehyde-3-phosphate-lyase (rxn01870_c0), EC 4.1.2.13
   D-fructose-1-phosphate <=> D-Glyceraldehyde + Glycerone-phosphate  (cytosol)
   Genes: WP_058919784.1

4. D-Mannose 6-phosphate 1,6-phosphomutase (rxn01329_c0), EC 5.4.2.8
   D-mannose-6-phosphate <=> D-Mannose1-phosphate  (cytosol)
   Genes: WP_058918658.1

5. D-mannose-6-phosphate aldose-ketose-isomerase (rxn15270_c0), EC 5.3.1.8
   D-mannose-6-phosphate => 6-O-phosphonato-beta-D-fructofuranose  (cytosol)

Genes: WP_058919990.1, WP_058920314.1, WP_058918478.1, WP_058919784.1, WP_058918658.1